Histidine metabolism in Ligilactobacillus agilis
Subsystem of Lactobacillus agilis strain UMNLA8 (Tjmoutinho/Lactobacillus), a genome-scale metabolic model of Ligilactobacillus agilis. It holds 13 reactions and 12 genes.
The model file names no subsystems; reactions are grouped by the subsystem or pathway that their identifiers have in BiGG, VMH, KEGG or MetaCyc, so a group may be only a fragment of its pathway.

1. 5-Amino-2-oxopentanoate:2-oxoglutarate aminotransferase (rxn02320_c), EC 2.6.1.9
   2-Oxoglutarate + L-histidinol-phosphate ⇌ L-Glutamate + imidazole acetol-phosphate  (cytosol)
   Genes: 1601_._8_._peg_._2070

2. N-Formimino-L-glutamate formiminohydrolase (rxn01639_c), EC 3.5.3.8
   L-Glutamate + Formamide → H2O + N-Formimino-L-glutamate  (cytosol)
   Genes: 1601_._8_._peg_._450

3. 5-Formiminotetrahydrofolate:L-glutamate N-formiminotransferase (rxn01641_c), EC 2.1.2.5
   L-Glutamate + 5-Formiminotetrahydrofolate ⇌ Tetrahydrofolate + N-Formimino-L-glutamate  (cytosol)
   Genes: 1601_._8_._peg_._291

4. 1-(5-phospho-D-ribosyl)-ATP:diphosphate phospho-alpha-D-ribosyl-transferase (rxn00789_c), EC 2.4.2.17
   ATP + PRPP → PPi + H+ + Phosphoribosyl-ATP  (cytosol)
   Genes: 1601_._8_._peg_._2079

5. Phosphoribosyl-ATP pyrophosphohydrolase (rxn02834_c), EC 3.6.1.31
   H2O + Phosphoribosyl-ATP → PPi + 2 H+ + Phosphoribosyl-AMP  (cytosol)
   Genes: 1601_._8_._peg_._2071 and 1601_._8_._peg_._2072

6. 1-(5-phospho-D-ribosyl)-AMP 1,6-hydrolase (rxn02835_c), EC 3.5.4.19
   H2O + Phosphoribosyl-AMP ⇌ phosphoribosylformiminoaicar-phosphate  (cytosol)
   Genes: 1601_._8_._peg_._2071 and 1601_._8_._peg_._2072

7. N-(5'-Phospho-D-ribosylformimino)-5-amino-1- (5''-phospho-D-ribosyl)-4-imidazolecarboxamide ketol-isomerase (rxn03175_c), EC 5.3.1.16
   H+ + phosphoribosylformiminoaicar-phosphate ⇌ phosphoribulosylformimino-AICAR-phosphate  (cytosol)
   Genes: 1601_._8_._peg_._2074

8. Imidazole-glycerol-3-phosphate synthase (rxn03135_c), EC 2.4.2.-, 4.1.3.-, 4.3.2.10
   L-Glutamine + phosphoribulosylformimino-AICAR-phosphate → L-Glutamate + 2 H+ + D-erythro-imidazol-glycerol-phosphate + AICAR  (cytosol)
   Genes: 1601_._8_._peg_._2073

9. D-erythro-1-(Imidazol-4-yl)glycerol 3-phosphate hydro-lyase (rxn02473_c), EC 4.2.1.19
   D-erythro-imidazol-glycerol-phosphate → H2O + imidazole acetol-phosphate  (cytosol)
   Genes: 1601_._8_._peg_._2076

10. L-Histidinol-phosphate phosphohydrolase (rxn02160_c), EC 3.1.3.15
   H2O + L-histidinol-phosphate → Phosphate + L-Histidinol  (cytosol)
   Genes: 1601_._8_._peg_._2080

11. L-Histidinol:NAD+ oxidoreductase (rxn02159_c), EC 1.1.1.23
   NAD + L-Histidinol ⇌ NADH + H+ + L-Histidinal  (cytosol)
   Genes: 1601_._8_._peg_._2077 or 1601_._8_._peg_._2077

12. L-Histidinal:NAD+ oxidoreductase (rxn00863_c), EC 1.1.1.23
   H2O + NAD + L-Histidinal → NADH + 2 H+ + L-Histidine  (cytosol)
   Genes: 1601_._8_._peg_._2077 or 1601_._8_._peg_._2077

13. N-Formyl-L-aspartate amidohydrolase (rxn00376_c), EC 3.5.1.15, 3.5.1.8
   H2O + N-Formyl-L-aspartate ⇌ L-Aspartate + Formate  (cytosol)
   Genes: 1601_._8_._peg_._1231